One subsystem of Oscillatoria-nigro-viridis (paromita98/RECONSTRUCTION-OF-GENOME-SCALE-METABOLIC-MODEL), a genome-scale metabolic model of an organism or community that the file does not name: 26 reactions and 6 genes.

1. L-Glutamate:NAD+ oxidoreductase (deaminating), EC 1.4.1.3
   H2O + NAD + L-Glutamate <=> H+ + NH3 + NADH + 2-Oxoglutarate  (cytosol)
   KEGG R00243; MetaNetX MNXR100085

2. (S)-malate:NAD+ oxidoreductase, EC 1.1.1.37
   NAD + L-Malate <=> H+ + NADH + Oxaloacetate  (cytosol)
   Genes: NC_019729_1_5493174_5493995
   KEGG R00342; MetaNetX MNXR101439

3. acetyl-CoA:oxaloacetate C-acetyltransferase (thioester-hydrolysing), EC 2.3.3.3, 2.3.3.16, 2.3.3.1, 4.1.3.7
   H2O + Acetyl-CoA + Oxaloacetate => H+ + CoA + Citrate  (cytosol)
   Genes: NC_019729_1_2637468_2636383
   KEGG R00351; MetaNetX MNXR96920

4. citrate hydroxymutase, EC 4.2.1.3, 4.2.1.4
   Citrate <=> Isocitrate  (cytosol)
   Genes: NC_019729_1_5505146_5507746
   KEGG R01324; MetaNetX MNXR95384

5. Isocitrate:NADP+ oxidoreductase (decarboxylating), EC 1.1.1.42
   NADP + Isocitrate => CO2 + 2-Oxoglutarate + NADPH  (cytosol)
   Genes: NC_019729_1_5228460_5229875
   KEGG R00267; MetaNetX MNXR100781

6. Isocitrate:NADP+ oxidoreductase (decarboxylating), EC 1.1.1.42
   NADP + Isocitrate <=> H+ + NADPH + Oxalosuccinate  (cytosol)
   Genes: NC_019729_1_5228460_5229875
   KEGG R01899; MetaNetX MNXR105340

7. oxalosuccinate carboxy-lyase (2-oxoglutarate-forming), EC 1.1.1.42
   H+ + Oxalosuccinate => CO2 + 2-Oxoglutarate  (cytosol)
   Genes: NC_019729_1_5228460_5229875
   KEGG R00268; MetaNetX MNXR105305

8. Isocitrate:NADP+ oxidoreductase, EC 1.1.1.42
   NADP + D-threo-Isocitric acid <=> H+ + NADPH + Oxalosuccinate  (cytosol)
   Genes: NC_019729_1_5228460_5229875

9. Isocitrate:NADP+ oxidoreductase, EC 1.1.1.42
   NADP + D-erythro-Isocitric acid <=> H+ + NADPH + Oxalosuccinate  (cytosol)
   Genes: NC_019729_1_5228460_5229875

10. isocitrate hydro-lyase (cis-aconitate-forming), EC 4.2.1.3, 4.2.1.4
   Isocitrate <=> H2O + cis-Aconitate  (cytosol)
   Genes: NC_019729_1_5505146_5507746
   KEGG R01900; MetaNetX MNXR95387

11. citrate hydro-lyase (cis-aconitate-forming), EC 4.2.1.3, 4.2.1.4
   Citrate <=> H2O + cis-Aconitate  (cytosol)
   Genes: NC_019729_1_5505146_5507746
   KEGG R01325; MetaNetX MNXR95386

12. isocitrate hydro-lyase (cis-aconitate-forming), EC 4.2.1.3, 4.2.1.4
   D-threo-Isocitric acid <=> H2O + cis-Aconitate  (cytosol)
   Genes: NC_019729_1_5505146_5507746

13. isocitrate hydro-lyase (cis-aconitate-forming), EC 4.2.1.3, 4.2.1.4
   D-erythro-Isocitric acid <=> H2O + cis-Aconitate  (cytosol)
   Genes: NC_019729_1_5505146_5507746

14. citrate hydroxymutase, EC 4.2.1.3, 4.2.1.4
   Citrate <=> D-threo-Isocitric acid  (cytosol)
   Genes: NC_019729_1_5505146_5507746

15. Isocitrate:NADP+ oxidoreductase (decarboxylating), EC 1.1.1.42
   NADP + D-threo-Isocitric acid => CO2 + 2-Oxoglutarate + NADPH  (cytosol)
   Genes: NC_019729_1_5228460_5229875

16. citrate hydroxymutase, EC 4.2.1.3, 4.2.1.4
   Citrate <=> D-erythro-Isocitric acid  (cytosol)
   Genes: NC_019729_1_5505146_5507746

17. Isocitrate:NADP+ oxidoreductase (decarboxylating), EC 1.1.1.42
   NADP + D-erythro-Isocitric acid => CO2 + 2-Oxoglutarate + NADPH  (cytosol)
   Genes: NC_019729_1_5228460_5229875

18. (S)-malate hydro-lyase (fumarate-forming), EC 4.2.1.2
   L-Malate <=> H2O + Fumarate  (cytosol)
   Genes: NC_019729_1_2563492_2564862
   KEGG R01082; MetaNetX MNXR99705

19. fumarate reductase, EC 1.3.5.1
   Fumarate + Menaquinol 8 => Succinate + Menaquinone 8  (cytosol)

20. Succinate:CoA ligase (ADP-forming), EC 6.2.1.5
   ATP + CoA + Succinate <=> Phosphate + ADP + Succinyl-CoA  (cytosol)
   KEGG R00405; MetaNetX MNXR104635

21. fumarate reductase complex (i.e. FRD, involved in anaerobic respiration, repressed in aerobic respiration), EC 1.3.5.1
   Succinate + Ubiquinone-8 => Fumarate + Ubiquinol-8  (cytosol)
   Genes: NC_019729_1_870793_869066

22. fumarate reductase, EC 1.3.5.1
   Fumarate + 2-Demethylmenaquinol 8 => Succinate + 2-Demethylmenaquinone 8  (cytosol)

23. Succinic dehydrogenase, EC 1.3.5.1
   Succinate + Ubiquinone-6 => Fumarate + Ubiquinol-6  (cytosol)
   Genes: NC_019729_1_870793_869066

24. succinate dehydrogenase (menaquinol 7:0 proton), EC 1.3.5.1
   Fumarate [cytosol] + mql7 [extracellular space] <=> Succinate [cytosol] + Menaquinone 7 [extracellular space]

25. succinate dehydrogenase (methylmenaquinol 7: 0proton), EC 1.3.5.1
   Fumarate [cytosol] + methymenaquinol 7 [extracellular space] => Succinate [cytosol] + methylmenaquinone 7 [extracellular space]

26. Itaconate:CoA ligase (ADP-forming), EC 6.2.1.5
   H+ + ATP + CoA + Itaconate <=> Phosphate + ADP + Itaconyl-CoA  (cytosol)
   KEGG R02404; MetaNetX MNXR100884

Subsystem: methylaspartate cycle